Murein Biosynthesis in an organism or community that the file does not name
Subsystem of SRR9220007.asm1 (Gibbons-Lab/2021_microbiome_course_data), a genome-scale metabolic model of an organism or community that the file does not name. It holds 6 reactions and 4 genes.
The model file names no subsystems; reactions are grouped by the subsystem or pathway that their identifiers have in BiGG, VMH, KEGG or MetaCyc, so a group may be only a fragment of its pathway.

reaction | equation | compartment | EC | gene rule | PMID
N-Acetylneuraminate pyruvate-lyase | N-Acetyl-D-mannosamine + H2O + Phosphoenolpyruvate <-> N-Acetylneuraminate + Phosphate | cytosol | 2.5.1.56 | - | -
Murein D,D-carboxypeptidase (murein5p3p) (periplasm) | H2O + Two linked disacharide pentapeptide and tripeptide murein units (uncrosslinked, middle of chain) -> D-Alanine + Two linked disacharide tetrapeptide and tripeptide murein units (uncrosslinked, middle of chain) | periplasm | 3.4.16.4 | - | -
Murein polymerizing transglycosylase | 2 Undecaprenyl-diphospho-N-acetylmuramoyl-(N-acetylglucosamine)-L-ala-D-glu-meso-2,6-diaminopimeloyl-D-ala-D-ala [cytosol] -> 2 H+ [cytosol] + Two linked disacharide pentapeptide murein units (uncrosslinked, middle of chain) [periplasm] + 2 Undecaprenyl diphosphate [cytosol] | several | - | k141_14_55 or k141_22_218 or k141_22_63 or k141_26_83 or (k141_14_55 and k141_26_83) or (k141_22_218 and k141_26_83) | -
Murein crosslinking transpeptidase 1A:(A2pm->D-ala) (periplasm) | Two linked disacharide pentapeptide murein units (uncrosslinked, middle of chain) -> D-Alanine + Two disacharide linked murein units, pentapeptide crosslinked tetrapeptide (A2pm->D-ala) (middle of chain) | periplasm | - | k141_14_55 or k141_22_218 or k141_22_63 | -
Murein L,D-carboxypeptidase (murein5px4p) (periplasm) | H2O + Two disacharide linked murein units, pentapeptide crosslinked tetrapeptide (A2pm->D-ala) (middle of chain) -> D-Alanyl-D-alanine + Two disacharide linked murein units, tripeptide crosslinked tetrapeptide (A2pm->D-ala) (middle of chain) | periplasm | 3.4.17.13 | - | -
Murein crosslinking transpeptidase 1B:(A2pm->A2pm) (periplasm) | Two linked disacharide pentapeptide murein units (uncrosslinked, middle of chain) -> D-Alanyl-D-alanine + Two disacharide linked murein units, pentapeptide corsslinked tripeptide (A2pm->A2pm) (middle of chain) | periplasm | - | k141_14_55 or k141_22_218 or k141_22_63 | -

Genes: k141_14_55, k141_22_218, k141_22_63, k141_26_83